One subsystem of ecHuman-GEM-isozyme (HanhanXioyoge/ECOMAP), a genome-scale metabolic model of Homo sapiens: 7881 reactions and 648 genes (part 16 of 34).
The model file names no subsystems; reactions are grouped by the subsystem or pathway that their identifiers have in BiGG, VMH, KEGG or MetaCyc, so a group may be only a fragment of its pathway.

3342. MAR09737
   aspartate [cytosol] → aspartate [extracellular]

3343. MAR05328_EXP_1
   aspartate [extracellular] + Na+ [extracellular] → aspartate [cytosol] + Na+ [cytosol]
   Genes: SLC1A3

3344. MAR05328_EXP_2
   aspartate [extracellular] + Na+ [extracellular] → aspartate [cytosol] + Na+ [cytosol]
   Genes: SLC1A6

3345. MAR05328_EXP_3
   aspartate [extracellular] + Na+ [extracellular] → aspartate [cytosol] + Na+ [cytosol]
   Genes: SLC1A1

3346. MAR05328_EXP_4
   aspartate [extracellular] + Na+ [extracellular] → aspartate [cytosol] + Na+ [cytosol]
   Genes: SLC1A2

3347. MAR05328_EXP_5
   aspartate [extracellular] + Na+ [extracellular] → aspartate [cytosol] + Na+ [cytosol]
   Genes: SLC25A20

3348. MAR05447
   aspartate [extracellular] + H+ [extracellular] + K+ [cytosol] + 3 Na+ [extracellular] → aspartate [cytosol] + H+ [cytosol] + K+ [extracellular] + 3 Na+ [cytosol]
   Genes: SLC1A3 or SLC1A6 or SLC1A1 or SLC1A2 or SLC1A7

3349. Aspartate Intake by System Asct-1 Transporter
   aspartate [extracellular] + Na+ [extracellular] + proline [cytosol] → aspartate [cytosol] + Na+ [cytosol] + proline [extracellular]
   Genes: SLC1A4

3350. MAR05322_EXP_2
   Na+ [extracellular] + proline [extracellular] → Na+ [cytosol] + proline [cytosol]
   Genes: SLC6A15

3351. MAR05087
   proline [cytosol] → proline [extracellular]
   Genes: SLC7A2 or SLC7A8 or SLC7A5 or SLC36A1 or SLC7A1 or SLC43A1 or SLC7A7 or SLC7A3 or SLC43A2

3352. MAR05322_EXP_3
   Na+ [extracellular] + proline [extracellular] → Na+ [cytosol] + proline [cytosol]
   Genes: SLC38A1

3353. MAR05125
   H+ [inner mitochondria] + proline [cytosol] → H+ [mitochondria] + proline [mitochondria]

3354. MAR05506
   proline [cytosol] + serine [extracellular] → proline [extracellular] + serine [cytosol]
   Genes: SLC7A5

3355. MAR05322_EXP_4
   Na+ [extracellular] + proline [extracellular] → Na+ [cytosol] + proline [cytosol]
   Genes: SLC38A2

3356. (reversible)
   methionine [extracellular] + proline [cytosol] → methionine [cytosol] + proline [extracellular]
   Genes: SLC7A5

3357. MAR05073
   methionine [cytosol] → methionine [extracellular]
   Genes: (SLC7A8 and SLC3A2) or SLC7A2 or SLC7A5 or SLC36A1 or SLC7A1 or SLC43A1 or SLC7A7 or SLC7A3 or SLC43A2

3358. MAR05324_EXP_1
   methionine [extracellular] + Na+ [extracellular] → methionine [cytosol] + Na+ [cytosol]
   Genes: SLC6A15

3359. MAR05112
   methionine [cytosol] → methionine [mitochondria]

3360. MAR05500
   methionine [cytosol] + serine [extracellular] → methionine [extracellular] + serine [cytosol]
   Genes: SLC7A5

3361. MAR05324_EXP_2
   methionine [extracellular] + Na+ [extracellular] → methionine [cytosol] + Na+ [cytosol]
   Genes: SLC38A1

3362. MAR05512
   methionine [cytosol] + tryptophan [extracellular] → methionine [extracellular] + tryptophan [cytosol]
   Genes: SLC7A5

3363. MAR05324_EXP_3
   methionine [extracellular] + Na+ [extracellular] → methionine [cytosol] + Na+ [cytosol]
   Genes: SLC38A2

3364. MAR05513
   methionine [cytosol] + phenylalanine [extracellular] → methionine [extracellular] + phenylalanine [cytosol]
   Genes: SLC7A5

3365. MAR05324_EXP_4
   methionine [extracellular] + Na+ [extracellular] → methionine [cytosol] + Na+ [cytosol]
   Genes: SLC38A4

3366. MAR05514
   methionine [cytosol] + tyrosine [extracellular] → methionine [extracellular] + tyrosine [cytosol]
   Genes: SLC7A5

3367. MAR05324_EXP_5
   methionine [extracellular] + Na+ [extracellular] → methionine [cytosol] + Na+ [cytosol]
   Genes: SLC6A19

3368. (reversible)
   leucine [extracellular] + methionine [cytosol] → leucine [cytosol] + methionine [extracellular]
   Genes: SLC7A5 and SLC3A2

3369. MAR05505
   leucine [cytosol] + serine [extracellular] → leucine [extracellular] + serine [cytosol]
   Genes: SLC7A5

3370. MAR05315_EXP_10
   leucine [extracellular] + Na+ [extracellular] → leucine [cytosol] + Na+ [cytosol]
   Genes: SLC6A14

3371. MAR05516
   leucine [cytosol] + methionine [extracellular] → leucine [extracellular] + methionine [cytosol]
   Genes: SLC7A5 and SLC3A2

3372. MAR05315_EXP_2
   leucine [extracellular] + Na+ [extracellular] → leucine [cytosol] + Na+ [cytosol]
   Genes: SLC6A15

3373. MAR05526
   leucine [cytosol] + tryptophan [extracellular] → leucine [extracellular] + tryptophan [cytosol]
   Genes: SLC7A5

3374. MAR05315_EXP_3
   leucine [extracellular] + Na+ [extracellular] → leucine [cytosol] + Na+ [cytosol]
   Genes: SLC38A1

3375. MAR05535_EXP_1
   leucine [cytosol] + phenylalanine [extracellular] → leucine [extracellular] + phenylalanine [cytosol]
   Genes: SLC7A5

3376. MAR05315_EXP_4
   leucine [extracellular] + Na+ [extracellular] → leucine [cytosol] + Na+ [cytosol]
   Genes: SLC38A2

3377. MAR05535_EXP_2
   leucine [cytosol] + phenylalanine [extracellular] → leucine [extracellular] + phenylalanine [cytosol]
   Genes: ABCA1

3378. MAR05315_EXP_5
   leucine [extracellular] + Na+ [extracellular] → leucine [cytosol] + Na+ [cytosol]
   Genes: SLC38A4

3379. MAR05543
   leucine [cytosol] + tyrosine [extracellular] → leucine [extracellular] + tyrosine [cytosol]
   Genes: SLC7A5

3380. MAR05315_EXP_6
   leucine [extracellular] + Na+ [extracellular] → leucine [cytosol] + Na+ [cytosol]
   Genes: SLC7A1

3381. MAR05557
   leucine [cytosol] + proline [extracellular] → leucine [extracellular] + proline [cytosol]
   Genes: SLC7A5

3382. MAR05315_EXP_7
   leucine [extracellular] + Na+ [extracellular] → leucine [cytosol] + Na+ [cytosol]
   Genes: SLC7A3

3383. MAR05559
   leucine [cytosol] + valine [extracellular] → leucine [extracellular] + valine [cytosol]
   Genes: SLC7A5

3384. MAR05315_EXP_8
   leucine [extracellular] + Na+ [extracellular] → leucine [cytosol] + Na+ [cytosol]
   Genes: SLC3A2

3385. MAR05560
   leucine [cytosol] + threonine [extracellular] → leucine [extracellular] + threonine [cytosol]
   Genes: SLC7A5

3386. MAR05315_EXP_9
   leucine [extracellular] + Na+ [extracellular] → leucine [cytosol] + Na+ [cytosol]
   Genes: SLC6A19

3387. (reversible)
   homoserine [extracellular] + leucine [cytosol] → homoserine [cytosol] + leucine [extracellular]
   Genes: SLC7A5

3388. MAR05510
   homoserine [cytosol] + serine [extracellular] → homoserine [extracellular] + serine [cytosol]
   Genes: SLC7A5

3389. (reversible)
   homoserine [extracellular] + serine [cytosol] → homoserine [cytosol] + serine [extracellular]
   Genes: SLC7A5

3390. MAR05521
   homoserine [cytosol] + methionine [extracellular] → homoserine [extracellular] + methionine [cytosol]
   Genes: SLC7A5

3391. (reversible)
   homoserine [extracellular] + methionine [cytosol] → homoserine [cytosol] + methionine [extracellular]
   Genes: SLC7A5

3392. MAR05531_EXP_1
   homoserine [cytosol] + tryptophan [extracellular] → homoserine [extracellular] + tryptophan [cytosol]
   Genes: SLC7A5

3393. (reversible)
   homoserine [extracellular] + tryptophan [cytosol] → homoserine [cytosol] + tryptophan [extracellular]
   Genes: SLC7A5

3394. MAR05531_EXP_2
   homoserine [cytosol] + tryptophan [extracellular] → homoserine [extracellular] + tryptophan [cytosol]
   Genes: ABCA1

3395. (reversible)
   homoserine [extracellular] + tryptophan [cytosol] → homoserine [cytosol] + tryptophan [extracellular]
   Genes: ABCA1

3396. MAR05540_EXP_1
   homoserine [cytosol] + phenylalanine [extracellular] → homoserine [extracellular] + phenylalanine [cytosol]
   Genes: SLC7A5

3397. (reversible)
   homoserine [extracellular] + phenylalanine [cytosol] → homoserine [cytosol] + phenylalanine [extracellular]
   Genes: SLC7A5

3398. MAR05540_EXP_2
   homoserine [cytosol] + phenylalanine [extracellular] → homoserine [extracellular] + phenylalanine [cytosol]
   Genes: ABCA1

3399. (reversible)
   homoserine [extracellular] + phenylalanine [cytosol] → homoserine [cytosol] + phenylalanine [extracellular]
   Genes: ABCA1

3400. MAR05548
   homoserine [cytosol] + tyrosine [extracellular] → homoserine [extracellular] + tyrosine [cytosol]
   Genes: SLC7A5

3401. (reversible)
   homoserine [extracellular] + tyrosine [cytosol] → homoserine [cytosol] + tyrosine [extracellular]
   Genes: SLC7A5

3402. MAR05561
   homoserine [cytosol] + leucine [extracellular] → homoserine [extracellular] + leucine [cytosol]
   Genes: SLC7A5

3403. (reversible)
   homoserine [extracellular] + proline [cytosol] → homoserine [cytosol] + proline [extracellular]
   Genes: SLC7A5

3404. MAR05566
   homoserine [cytosol] + proline [extracellular] → homoserine [extracellular] + proline [cytosol]
   Genes: SLC7A5

3405. (reversible)
   homoserine [extracellular] + valine [cytosol] → homoserine [cytosol] + valine [extracellular]
   Genes: SLC7A5

3406. MAR05573
   homoserine [cytosol] + valine [extracellular] → homoserine [extracellular] + valine [cytosol]
   Genes: SLC7A5

3407. (reversible)
   homoserine [extracellular] + threonine [cytosol] → homoserine [cytosol] + threonine [extracellular]
   Genes: SLC7A5

3408. MAR05575
   homoserine [cytosol] + threonine [extracellular] → homoserine [extracellular] + threonine [cytosol]
   Genes: SLC7A5

3409. (reversible)
   homoserine [extracellular] + isoleucine [cytosol] → homoserine [cytosol] + isoleucine [extracellular]
   Genes: SLC7A5

3410. MAR05577
   homoserine [cytosol] + isoleucine [extracellular] → homoserine [extracellular] + isoleucine [cytosol]
   Genes: SLC7A5

3411. MAR05800
   homoserine [extracellular] + Na+ [extracellular] + serine [cytosol] → homoserine [cytosol] + Na+ [cytosol] + serine [extracellular]
   Genes: SLC7A6

3412. MAR05600_EXP_1
   glycine [extracellular] + homoserine [cytosol] + Na+ [extracellular] → glycine [cytosol] + homoserine [extracellular] + Na+ [cytosol]
   Genes: SLC7A6

3413. MAR05801
   homoserine [extracellular] + methionine [cytosol] + Na+ [extracellular] → homoserine [cytosol] + methionine [extracellular] + Na+ [cytosol]
   Genes: SLC7A6

3414. MAR05600_EXP_2
   glycine [extracellular] + homoserine [cytosol] + Na+ [extracellular] → glycine [cytosol] + homoserine [extracellular] + Na+ [cytosol]
   Genes: SLC7A5

3415. MAR05802
   homoserine [extracellular] + Na+ [extracellular] + tryptophan [cytosol] → homoserine [cytosol] + Na+ [cytosol] + tryptophan [extracellular]
   Genes: SLC7A6

3416. MAR05615_EXP_1
   alanine [extracellular] + homoserine [cytosol] + Na+ [extracellular] → alanine [cytosol] + homoserine [extracellular] + Na+ [cytosol]
   Genes: SLC7A6

3417. MAR05803
   homoserine [extracellular] + Na+ [extracellular] + phenylalanine [cytosol] → homoserine [cytosol] + Na+ [cytosol] + phenylalanine [extracellular]
   Genes: SLC7A6

3418. MAR05615_EXP_2
   alanine [extracellular] + homoserine [cytosol] + Na+ [extracellular] → alanine [cytosol] + homoserine [extracellular] + Na+ [cytosol]
   Genes: SLC7A5

3419. MAR05804
   homoserine [extracellular] + Na+ [extracellular] + tyrosine [cytosol] → homoserine [cytosol] + Na+ [cytosol] + tyrosine [extracellular]
   Genes: SLC7A6

3420. MAR05630_EXP_1
   glutamine [extracellular] + homoserine [cytosol] + Na+ [extracellular] → glutamine [cytosol] + homoserine [extracellular] + Na+ [cytosol]
   Genes: SLC7A6

3421. MAR05806
   homoserine [extracellular] + leucine [cytosol] + Na+ [extracellular] → homoserine [cytosol] + leucine [extracellular] + Na+ [cytosol]
   Genes: SLC7A6

3422. MAR05630_EXP_2
   glutamine [extracellular] + homoserine [cytosol] + Na+ [extracellular] → glutamine [cytosol] + homoserine [extracellular] + Na+ [cytosol]
   Genes: SLC7A5

3423. MAR05807
   homoserine [extracellular] + Na+ [extracellular] + proline [cytosol] → homoserine [cytosol] + Na+ [cytosol] + proline [extracellular]
   Genes: SLC7A6

3424. MAR05645_EXP_1
   homoserine [cytosol] + Na+ [extracellular] + serine [extracellular] → homoserine [extracellular] + Na+ [cytosol] + serine [cytosol]
   Genes: SLC7A6

3425. MAR05809
   homoserine [extracellular] + Na+ [extracellular] + valine [cytosol] → homoserine [cytosol] + Na+ [cytosol] + valine [extracellular]
   Genes: SLC7A6

3426. MAR05645_EXP_2
   homoserine [cytosol] + Na+ [extracellular] + serine [extracellular] → homoserine [extracellular] + Na+ [cytosol] + serine [cytosol]
   Genes: SLC7A5

3427. MAR05810
   homoserine [extracellular] + Na+ [extracellular] + threonine [cytosol] → homoserine [cytosol] + Na+ [cytosol] + threonine [extracellular]
   Genes: SLC7A6

3428. MAR05660_EXP_1
   homoserine [cytosol] + methionine [extracellular] + Na+ [extracellular] → homoserine [extracellular] + methionine [cytosol] + Na+ [cytosol]
   Genes: SLC7A6

3429. MAR05811
   homoserine [extracellular] + isoleucine [cytosol] + Na+ [extracellular] → homoserine [cytosol] + isoleucine [extracellular] + Na+ [cytosol]
   Genes: SLC7A6

3430. MAR05660_EXP_2
   homoserine [cytosol] + methionine [extracellular] + Na+ [extracellular] → homoserine [extracellular] + methionine [cytosol] + Na+ [cytosol]
   Genes: SLC7A5

3431. MAR05897
   homoserine [extracellular] + lysine [cytosol] + Na+ [extracellular] → homoserine [cytosol] + lysine [extracellular] + Na+ [cytosol]
   Genes: SLC7A6

3432. MAR05675_EXP_1
   homoserine [cytosol] + Na+ [extracellular] + tryptophan [extracellular] → homoserine [extracellular] + Na+ [cytosol] + tryptophan [cytosol]
   Genes: SLC7A6

3433. MAR05899
   homoserine [extracellular] + Na+ [extracellular] + ornithine [cytosol] → homoserine [cytosol] + Na+ [cytosol] + ornithine [extracellular]
   Genes: SLC7A6

3434. MAR05675_EXP_2
   homoserine [cytosol] + Na+ [extracellular] + tryptophan [extracellular] → homoserine [extracellular] + Na+ [cytosol] + tryptophan [cytosol]
   Genes: SLC7A5

3435. MAR05900
   histidine [cytosol] + homoserine [extracellular] + Na+ [extracellular] → histidine [extracellular] + homoserine [cytosol] + Na+ [cytosol]
   Genes: SLC7A6

3436. (reversible)
   histidine [extracellular] + lysine [cytosol] → histidine [cytosol] + lysine [extracellular]
   Genes: SLC7A5

3437. MAR05835
   alanine [extracellular] + histidine [cytosol] + Na+ [extracellular] → alanine [cytosol] + histidine [extracellular] + Na+ [cytosol]
   Genes: SLC7A6

3438. (reversible)
   histidine [extracellular] + ornithine [cytosol] → histidine [cytosol] + ornithine [extracellular]
   Genes: SLC7A6

3439. MAR05840
   glutamine [extracellular] + histidine [cytosol] + Na+ [extracellular] → glutamine [cytosol] + histidine [extracellular] + Na+ [cytosol]
   Genes: SLC7A6

3440. (reversible)
   histidine [extracellular] + ornithine [cytosol] → histidine [cytosol] + ornithine [extracellular]
   Genes: SLC7A5

3441. MAR05845
   histidine [cytosol] + Na+ [extracellular] + serine [extracellular] → histidine [extracellular] + Na+ [cytosol] + serine [cytosol]
   Genes: SLC7A6

3442. MAR05958
   histidine [extracellular] + serine [cytosol] → histidine [cytosol] + serine [extracellular]
   Genes: SLC7A9 and SLC7A6 and SLC3A1

3443. MAR05850
   histidine [cytosol] + methionine [extracellular] + Na+ [extracellular] → histidine [extracellular] + methionine [cytosol] + Na+ [cytosol]
   Genes: SLC7A6

3444. MAR05959
   histidine [extracellular] + methionine [cytosol] → histidine [cytosol] + methionine [extracellular]
   Genes: SLC7A9 and SLC7A6 and SLC3A1

3445. MAR05855
   histidine [cytosol] + Na+ [extracellular] + tryptophan [extracellular] → histidine [extracellular] + Na+ [cytosol] + tryptophan [cytosol]
   Genes: SLC7A6

3446. MAR05960
   histidine [extracellular] + tryptophan [cytosol] → histidine [cytosol] + tryptophan [extracellular]
   Genes: SLC7A9 and SLC7A6 and SLC3A1

3447. MAR05860
   histidine [cytosol] + Na+ [extracellular] + phenylalanine [extracellular] → histidine [extracellular] + Na+ [cytosol] + phenylalanine [cytosol]
   Genes: SLC7A6

3448. MAR05961
   histidine [extracellular] + phenylalanine [cytosol] → histidine [cytosol] + phenylalanine [extracellular]
   Genes: SLC7A9 and SLC7A6 and SLC3A1

3449. MAR05865
   histidine [cytosol] + Na+ [extracellular] + tyrosine [extracellular] → histidine [extracellular] + Na+ [cytosol] + tyrosine [cytosol]
   Genes: SLC7A6

3450. MAR05962
   histidine [extracellular] + tyrosine [cytosol] → histidine [cytosol] + tyrosine [extracellular]
   Genes: SLC7A9 and SLC7A6 and SLC3A1

3451. MAR05875
   histidine [cytosol] + leucine [extracellular] + Na+ [extracellular] → histidine [extracellular] + leucine [cytosol] + Na+ [cytosol]
   Genes: SLC7A6

3452. MAR05964
   histidine [extracellular] + leucine [cytosol] → histidine [cytosol] + leucine [extracellular]
   Genes: SLC7A9 and SLC7A6 and SLC3A1

3453. MAR05880
   histidine [cytosol] + Na+ [extracellular] + proline [extracellular] → histidine [extracellular] + Na+ [cytosol] + proline [cytosol]
   Genes: SLC7A6

3454. MAR05965
   histidine [extracellular] + proline [cytosol] → histidine [cytosol] + proline [extracellular]
   Genes: SLC7A9 and SLC7A6 and SLC3A1

3455. MAR05890
   histidine [cytosol] + Na+ [extracellular] + valine [extracellular] → histidine [extracellular] + Na+ [cytosol] + valine [cytosol]
   Genes: SLC7A6

3456. MAR05967
   histidine [extracellular] + valine [cytosol] → histidine [cytosol] + valine [extracellular]
   Genes: SLC7A9 and SLC7A6 and SLC3A1

3457. MAR05895
   histidine [cytosol] + Na+ [extracellular] + threonine [extracellular] → histidine [extracellular] + Na+ [cytosol] + threonine [cytosol]
   Genes: SLC7A6

3458. MAR05968
   histidine [extracellular] + threonine [cytosol] → histidine [cytosol] + threonine [extracellular]
   Genes: SLC7A9 and SLC7A6 and SLC3A1

3459. MAR05905
   histidine [cytosol] + isoleucine [extracellular] + Na+ [extracellular] → histidine [extracellular] + isoleucine [cytosol] + Na+ [cytosol]
   Genes: SLC7A6

3460. MAR05969
   histidine [extracellular] + homoserine [cytosol] → histidine [cytosol] + homoserine [extracellular]
   Genes: SLC7A9 and SLC7A6 and SLC3A1

3461. MAR06303
   H+ [cytosol] + histidine [cytosol] + lysine [mitochondria] → H+ [mitochondria] + histidine [mitochondria] + lysine [cytosol]
   Genes: SLC25A2

3462. MAR06304
   H+ [inner mitochondria] + histidine [mitochondria] + lysine [cytosol] → H+ [mitochondria] + histidine [cytosol] + lysine [mitochondria]
   Genes: SLC25A2

3463. MAR06313
   H+ [cytosol] + histidine [cytosol] + ornithine [mitochondria] → H+ [mitochondria] + histidine [mitochondria] + ornithine [cytosol]
   Genes: SLC25A15 or SLC25A2

3464. MAR06314
   H+ [inner mitochondria] + histidine [mitochondria] + ornithine [cytosol] → H+ [mitochondria] + histidine [cytosol] + ornithine [mitochondria]
   Genes: SLC25A15 or SLC25A2

3465. MAR06316
   citrulline [mitochondria] + H+ [inner mitochondria] + histidine [cytosol] → citrulline [cytosol] + H+ [mitochondria] + histidine [mitochondria]
   Genes: SLC25A2

3466. MAR05906
   citrulline [cytosol] + isoleucine [extracellular] + Na+ [extracellular] → citrulline [extracellular] + isoleucine [cytosol] + Na+ [cytosol]
   Genes: SLC7A6

3467. Transport of Isoleucine, Mitochondrial, EC 1.1.1.42
   isoleucine [cytosol] ⇌ isoleucine [mitochondria]

3468. MAR05092
   isoleucine [cytosol] ⇌ isoleucine [extracellular]
   Genes: (SLC7A8 and SLC3A2) or SLC7A2 or SLC7A5 or SLC36A1 or SLC7A1 or SLC43A1 or SLC7A7 or SLC7A3 or SLC43A2

3469. MAR05316_EXP_1
   isoleucine [extracellular] + Na+ [extracellular] → isoleucine [cytosol] + Na+ [cytosol]
   Genes: SLC6A15

3470. MAR05107
   H+ [inner mitochondria] + isoleucine [cytosol] → H+ [mitochondria] + isoleucine [mitochondria]

3471. MAR05511
   isoleucine [cytosol] + serine [extracellular] → isoleucine [extracellular] + serine [cytosol]
   Genes: SLC7A5

3472. MAR05316_EXP_2
   isoleucine [extracellular] + Na+ [extracellular] → isoleucine [cytosol] + Na+ [cytosol]
   Genes: SLC6A19

3473. MAR05522
   isoleucine [cytosol] + methionine [extracellular] → isoleucine [extracellular] + methionine [cytosol]
   Genes: SLC7A5

3474. MAR05316_EXP_3
   isoleucine [extracellular] + Na+ [extracellular] → isoleucine [cytosol] + Na+ [cytosol]
   Genes: SLC6A14

3475. MAR05532_EXP_1
   isoleucine [cytosol] + tryptophan [extracellular] → isoleucine [extracellular] + tryptophan [cytosol]
   Genes: SLC7A5

3476. (reversible)
   isoleucine [extracellular] + serine [cytosol] → isoleucine [cytosol] + serine [extracellular]
   Genes: SLC7A5

3477. MAR05532_EXP_2
   isoleucine [cytosol] + tryptophan [extracellular] → isoleucine [extracellular] + tryptophan [cytosol]
   Genes: ABCA1

3478. (reversible)
   isoleucine [extracellular] + methionine [cytosol] → isoleucine [cytosol] + methionine [extracellular]
   Genes: SLC7A5

3479. MAR05541_EXP_1
   isoleucine [cytosol] + phenylalanine [extracellular] → isoleucine [extracellular] + phenylalanine [cytosol]
   Genes: SLC7A5

3480. (reversible)
   isoleucine [extracellular] + tryptophan [cytosol] → isoleucine [cytosol] + tryptophan [extracellular]
   Genes: SLC7A5

3481. MAR05541_EXP_2
   isoleucine [cytosol] + phenylalanine [extracellular] → isoleucine [extracellular] + phenylalanine [cytosol]
   Genes: ABCA1

3482. (reversible)
   isoleucine [extracellular] + tryptophan [cytosol] → isoleucine [cytosol] + tryptophan [extracellular]
   Genes: ABCA1

3483. MAR05549
   isoleucine [cytosol] + tyrosine [extracellular] → isoleucine [extracellular] + tyrosine [cytosol]
   Genes: SLC7A5

3484. (reversible)
   isoleucine [extracellular] + phenylalanine [cytosol] → isoleucine [cytosol] + phenylalanine [extracellular]
   Genes: SLC7A5

3485. MAR05562
   isoleucine [cytosol] + leucine [extracellular] → isoleucine [extracellular] + leucine [cytosol]
   Genes: SLC7A5

3486. (reversible)
   isoleucine [extracellular] + phenylalanine [cytosol] → isoleucine [cytosol] + phenylalanine [extracellular]
   Genes: ABCA1

3487. MAR05567
   isoleucine [cytosol] + proline [extracellular] → isoleucine [extracellular] + proline [cytosol]
   Genes: SLC7A5

3488. (reversible)
   isoleucine [extracellular] + tyrosine [cytosol] → isoleucine [cytosol] + tyrosine [extracellular]
   Genes: SLC7A5

3489. MAR05574
   isoleucine [cytosol] + valine [extracellular] → isoleucine [extracellular] + valine [cytosol]
   Genes: SLC7A5

3490. (reversible)
   isoleucine [extracellular] + leucine [cytosol] → isoleucine [cytosol] + leucine [extracellular]
   Genes: SLC7A5

3491. MAR05576
   isoleucine [cytosol] + threonine [extracellular] → isoleucine [extracellular] + threonine [cytosol]
   Genes: SLC7A5

3492. (reversible)
   isoleucine [extracellular] + proline [cytosol] → isoleucine [cytosol] + proline [extracellular]
   Genes: SLC7A5

3493. MAR05601_EXP_1
   glycine [extracellular] + isoleucine [cytosol] + Na+ [extracellular] → glycine [cytosol] + isoleucine [extracellular] + Na+ [cytosol]
   Genes: SLC7A6

3494. (reversible)
   isoleucine [extracellular] + valine [cytosol] → isoleucine [cytosol] + valine [extracellular]
   Genes: SLC7A5

3495. MAR05601_EXP_2
   glycine [extracellular] + isoleucine [cytosol] + Na+ [extracellular] → glycine [cytosol] + isoleucine [extracellular] + Na+ [cytosol]
   Genes: SLC7A5

3496. (reversible)
   isoleucine [extracellular] + threonine [cytosol] → isoleucine [cytosol] + threonine [extracellular]
   Genes: SLC7A5

3497. MAR05616_EXP_1
   alanine [extracellular] + isoleucine [cytosol] + Na+ [extracellular] → alanine [cytosol] + isoleucine [extracellular] + Na+ [cytosol]
   Genes: SLC7A6

3498. MAR05815
   isoleucine [extracellular] + Na+ [extracellular] + serine [cytosol] → isoleucine [cytosol] + Na+ [cytosol] + serine [extracellular]
   Genes: SLC7A6

3499. MAR05616_EXP_2
   alanine [extracellular] + isoleucine [cytosol] + Na+ [extracellular] → alanine [cytosol] + isoleucine [extracellular] + Na+ [cytosol]
   Genes: SLC7A5

3500. MAR05816
   isoleucine [extracellular] + methionine [cytosol] + Na+ [extracellular] → isoleucine [cytosol] + methionine [extracellular] + Na+ [cytosol]
   Genes: SLC7A6

3501. MAR05631_EXP_1
   glutamine [extracellular] + isoleucine [cytosol] + Na+ [extracellular] → glutamine [cytosol] + isoleucine [extracellular] + Na+ [cytosol]
   Genes: SLC7A6

3502. MAR05817
   isoleucine [extracellular] + Na+ [extracellular] + tryptophan [cytosol] → isoleucine [cytosol] + Na+ [cytosol] + tryptophan [extracellular]
   Genes: SLC7A6

3503. MAR05631_EXP_2
   glutamine [extracellular] + isoleucine [cytosol] + Na+ [extracellular] → glutamine [cytosol] + isoleucine [extracellular] + Na+ [cytosol]
   Genes: SLC7A5

3504. MAR05818
   isoleucine [extracellular] + Na+ [extracellular] + phenylalanine [cytosol] → isoleucine [cytosol] + Na+ [cytosol] + phenylalanine [extracellular]
   Genes: SLC7A6

3505. MAR05646_EXP_1
   isoleucine [cytosol] + Na+ [extracellular] + serine [extracellular] → isoleucine [extracellular] + Na+ [cytosol] + serine [cytosol]
   Genes: SLC7A6

3506. MAR05819
   isoleucine [extracellular] + Na+ [extracellular] + tyrosine [cytosol] → isoleucine [cytosol] + Na+ [cytosol] + tyrosine [extracellular]
   Genes: SLC7A6

3507. MAR05646_EXP_2
   isoleucine [cytosol] + Na+ [extracellular] + serine [extracellular] → isoleucine [extracellular] + Na+ [cytosol] + serine [cytosol]
   Genes: SLC7A5

3508. MAR05821
   isoleucine [extracellular] + leucine [cytosol] + Na+ [extracellular] → isoleucine [cytosol] + leucine [extracellular] + Na+ [cytosol]
   Genes: SLC7A6

3509. MAR05661_EXP_1
   isoleucine [cytosol] + methionine [extracellular] + Na+ [extracellular] → isoleucine [extracellular] + methionine [cytosol] + Na+ [cytosol]
   Genes: SLC7A6

3510. MAR05822
   isoleucine [extracellular] + Na+ [extracellular] + proline [cytosol] → isoleucine [cytosol] + Na+ [cytosol] + proline [extracellular]
   Genes: SLC7A6

3511. MAR05661_EXP_2
   isoleucine [cytosol] + methionine [extracellular] + Na+ [extracellular] → isoleucine [extracellular] + methionine [cytosol] + Na+ [cytosol]
   Genes: SLC7A5

3512. MAR05824
   isoleucine [extracellular] + Na+ [extracellular] + valine [cytosol] → isoleucine [cytosol] + Na+ [cytosol] + valine [extracellular]
   Genes: SLC7A6

3513. MAR05676_EXP_1
   isoleucine [cytosol] + Na+ [extracellular] + tryptophan [extracellular] → isoleucine [extracellular] + Na+ [cytosol] + tryptophan [cytosol]
   Genes: SLC7A6

3514. MAR05825
   isoleucine [extracellular] + Na+ [extracellular] + threonine [cytosol] → isoleucine [cytosol] + Na+ [cytosol] + threonine [extracellular]
   Genes: SLC7A6

3515. MAR05676_EXP_2
   isoleucine [cytosol] + Na+ [extracellular] + tryptophan [extracellular] → isoleucine [extracellular] + Na+ [cytosol] + tryptophan [cytosol]
   Genes: SLC7A5

3516. MAR05826
   homoserine [cytosol] + isoleucine [extracellular] + Na+ [extracellular] → homoserine [extracellular] + isoleucine [cytosol] + Na+ [cytosol]
   Genes: SLC7A6

3517. MAR06379_EXP_1
   homoserine [extracellular] + Na+ [extracellular] → homoserine [cytosol] + Na+ [cytosol]
   Genes: SLC7A2

3518. MAR05690
   homoserine [cytosol] + Na+ [extracellular] + phenylalanine [extracellular] → homoserine [extracellular] + Na+ [cytosol] + phenylalanine [cytosol]
   Genes: SLC7A6

3519. MAR06379_EXP_2
   homoserine [extracellular] + Na+ [extracellular] → homoserine [cytosol] + Na+ [cytosol]
   Genes: SLC7A1

3520. MAR05705
   homoserine [cytosol] + Na+ [extracellular] + tyrosine [extracellular] → homoserine [extracellular] + Na+ [cytosol] + tyrosine [cytosol]
   Genes: SLC7A6

3521. MAR06379_EXP_3
   homoserine [extracellular] + Na+ [extracellular] → homoserine [cytosol] + Na+ [cytosol]
   Genes: SLC7A3

3522. MAR05735
   homoserine [cytosol] + leucine [extracellular] + Na+ [extracellular] → homoserine [extracellular] + leucine [cytosol] + Na+ [cytosol]
   Genes: SLC7A6

3523. MAR06383
   H+ [cytosol] + homoserine [extracellular] + Na+ [extracellular] → H+ [extracellular] + homoserine [cytosol] + Na+ [cytosol]
   Genes: SLC7A2 or SLC7A1 or SLC7A3

3524. MAR05750
   homoserine [cytosol] + Na+ [extracellular] + proline [extracellular] → homoserine [extracellular] + Na+ [cytosol] + proline [cytosol]
   Genes: SLC7A6

3525. MAR05527_EXP_1
   proline [cytosol] + tryptophan [extracellular] → proline [extracellular] + tryptophan [cytosol]
   Genes: SLC7A5

3526. MAR05322_EXP_5
   Na+ [extracellular] + proline [extracellular] → Na+ [cytosol] + proline [cytosol]
   Genes: SLC38A4

3527. MAR05527_EXP_2
   proline [cytosol] + tryptophan [extracellular] → proline [extracellular] + tryptophan [cytosol]
   Genes: ABCA1

3528. MAR05322_EXP_6
   Na+ [extracellular] + proline [extracellular] → Na+ [cytosol] + proline [cytosol]
   Genes: SLC6A20

3529. (reversible)
   phenylalanine [extracellular] + proline [cytosol] → phenylalanine [cytosol] + proline [extracellular]
   Genes: SLC7A5

3530. MAR05082
   phenylalanine [cytosol] ⇌ phenylalanine [extracellular]
   Genes: (SLC7A8 and SLC3A2) or SLC7A2 or SLC7A5 or SLC16A10 or SLC36A1 or SLC7A1 or SLC43A1 or SLC7A7 or SLC7A3 or SLC43A2

3531. MAR05319_EXP_1
   Na+ [extracellular] + phenylalanine [extracellular] → Na+ [cytosol] + phenylalanine [cytosol]
   Genes: SLC7A2

3532. MAR05115
   H+ [inner mitochondria] + phenylalanine [cytosol] → H+ [mitochondria] + phenylalanine [mitochondria]

3533. MAR05116
   H+ [inner mitochondria] + phenylalanine [mitochondria] → H+ [mitochondria] + phenylalanine [cytosol]

3534. MAR05502
   phenylalanine [cytosol] + serine [extracellular] → phenylalanine [extracellular] + serine [cytosol]
   Genes: SLC7A5

3535. MAR05319_EXP_2
   Na+ [extracellular] + phenylalanine [extracellular] → Na+ [cytosol] + phenylalanine [cytosol]
   Genes: SLC38A1

3536. (reversible)
   methionine [extracellular] + phenylalanine [cytosol] → methionine [cytosol] + phenylalanine [extracellular]
   Genes: SLC7A5

3537. MAR05517
   methionine [cytosol] + proline [extracellular] → methionine [extracellular] + proline [cytosol]
   Genes: SLC7A5

3538. MAR05324_EXP_6
   methionine [extracellular] + Na+ [extracellular] → methionine [cytosol] + Na+ [cytosol]
   Genes: SLC22A5

3539. MAR05519
   methionine [cytosol] + valine [extracellular] → methionine [extracellular] + valine [cytosol]
   Genes: SLC7A5

3540. MAR05324_EXP_7
   methionine [extracellular] + Na+ [extracellular] → methionine [cytosol] + Na+ [cytosol]
   Genes: SLC6A14

3541. MAR05520
   methionine [cytosol] + threonine [extracellular] → methionine [extracellular] + threonine [cytosol]
   Genes: SLC7A5

3542. (reversible)
   methionine [extracellular] + serine [cytosol] → methionine [cytosol] + serine [extracellular]
   Genes: SLC7A5

3543. MAR05635_EXP_1
   methionine [cytosol] + Na+ [extracellular] + serine [extracellular] → methionine [extracellular] + Na+ [cytosol] + serine [cytosol]
   Genes: SLC7A6

3544. (reversible)
   methionine [extracellular] + tryptophan [cytosol] → methionine [cytosol] + tryptophan [extracellular]
   Genes: SLC7A5

3545. MAR05635_EXP_2
   methionine [cytosol] + Na+ [extracellular] + serine [extracellular] → methionine [extracellular] + Na+ [cytosol] + serine [cytosol]
   Genes: SLC7A5

3546. (reversible)
   methionine [extracellular] + tyrosine [cytosol] → methionine [cytosol] + tyrosine [extracellular]
   Genes: SLC7A5

3547. MAR05666_EXP_1
   methionine [cytosol] + Na+ [extracellular] + tryptophan [extracellular] → methionine [extracellular] + Na+ [cytosol] + tryptophan [cytosol]
   Genes: SLC7A6

3548. (reversible)
   methionine [extracellular] + valine [cytosol] → methionine [cytosol] + valine [extracellular]
   Genes: SLC7A5

3549. MAR05666_EXP_2
   methionine [cytosol] + Na+ [extracellular] + tryptophan [extracellular] → methionine [extracellular] + Na+ [cytosol] + tryptophan [cytosol]
   Genes: SLC7A5

3550. (reversible)
   methionine [extracellular] + threonine [cytosol] → methionine [cytosol] + threonine [extracellular]
   Genes: SLC7A5

3551. MAR05681
   methionine [cytosol] + Na+ [extracellular] + phenylalanine [extracellular] → methionine [extracellular] + Na+ [cytosol] + phenylalanine [cytosol]
   Genes: SLC7A6

3552. MAR05650_EXP_1
   methionine [extracellular] + Na+ [extracellular] + serine [cytosol] → methionine [cytosol] + Na+ [cytosol] + serine [extracellular]
   Genes: SLC7A6

3553. MAR05696
   methionine [cytosol] + Na+ [extracellular] + tyrosine [extracellular] → methionine [extracellular] + Na+ [cytosol] + tyrosine [cytosol]
   Genes: SLC7A6

3554. MAR05650_EXP_2
   methionine [extracellular] + Na+ [extracellular] + serine [cytosol] → methionine [cytosol] + Na+ [cytosol] + serine [extracellular]
   Genes: SLC7A5

3555. MAR05726
   leucine [extracellular] + methionine [cytosol] + Na+ [extracellular] → leucine [cytosol] + methionine [extracellular] + Na+ [cytosol]
   Genes: SLC7A6

3556. MAR05610_EXP_2
   alanine [extracellular] + leucine [cytosol] + Na+ [extracellular] → alanine [cytosol] + leucine [extracellular] + Na+ [cytosol]
   Genes: SLC7A5

3557. (reversible)
   leucine [extracellular] + serine [cytosol] → leucine [cytosol] + serine [extracellular]
   Genes: SLC7A5

3558. MAR05640_EXP_1
   leucine [cytosol] + Na+ [extracellular] + serine [extracellular] → leucine [extracellular] + Na+ [cytosol] + serine [cytosol]
   Genes: SLC7A6

3559. (reversible)
   leucine [extracellular] + tryptophan [cytosol] → leucine [cytosol] + tryptophan [extracellular]
   Genes: SLC7A5

3560. MAR05640_EXP_2
   leucine [cytosol] + Na+ [extracellular] + serine [extracellular] → leucine [extracellular] + Na+ [cytosol] + serine [cytosol]
   Genes: SLC7A5

3561. (reversible)
   leucine [extracellular] + phenylalanine [cytosol] → leucine [cytosol] + phenylalanine [extracellular]
   Genes: SLC7A5

3562. MAR05655_EXP_1
   leucine [cytosol] + methionine [extracellular] + Na+ [extracellular] → leucine [extracellular] + methionine [cytosol] + Na+ [cytosol]
   Genes: SLC7A6

3563. (reversible)
   leucine [extracellular] + phenylalanine [cytosol] → leucine [cytosol] + phenylalanine [extracellular]
   Genes: ABCA1

3564. MAR05655_EXP_2
   leucine [cytosol] + methionine [extracellular] + Na+ [extracellular] → leucine [extracellular] + methionine [cytosol] + Na+ [cytosol]
   Genes: SLC7A5

3565. (reversible)
   leucine [extracellular] + tyrosine [cytosol] → leucine [cytosol] + tyrosine [extracellular]
   Genes: SLC7A5

3566. MAR05670_EXP_1
   leucine [cytosol] + Na+ [extracellular] + tryptophan [extracellular] → leucine [extracellular] + Na+ [cytosol] + tryptophan [cytosol]
   Genes: SLC7A6

3567. (reversible)
   leucine [extracellular] + proline [cytosol] → leucine [cytosol] + proline [extracellular]
   Genes: SLC7A5

3568. MAR05670_EXP_2
   leucine [cytosol] + Na+ [extracellular] + tryptophan [extracellular] → leucine [extracellular] + Na+ [cytosol] + tryptophan [cytosol]
   Genes: SLC7A5

3569. (reversible)
   leucine [extracellular] + valine [cytosol] → leucine [cytosol] + valine [extracellular]
   Genes: SLC7A5

3570. MAR05685
   leucine [cytosol] + Na+ [extracellular] + phenylalanine [extracellular] → leucine [extracellular] + Na+ [cytosol] + phenylalanine [cytosol]
   Genes: SLC7A6

3571. (reversible)
   leucine [extracellular] + threonine [cytosol] → leucine [cytosol] + threonine [extracellular]
   Genes: SLC7A5

3572. MAR05700
   leucine [cytosol] + Na+ [extracellular] + tyrosine [extracellular] → leucine [extracellular] + Na+ [cytosol] + tyrosine [cytosol]
   Genes: SLC7A6

3573. MAR05725
   leucine [extracellular] + Na+ [extracellular] + serine [cytosol] → leucine [cytosol] + Na+ [cytosol] + serine [extracellular]
   Genes: SLC7A6

3574. MAR05746
   leucine [cytosol] + Na+ [extracellular] + proline [extracellular] → leucine [extracellular] + Na+ [cytosol] + proline [cytosol]
   Genes: SLC7A6

3575. MAR05727
   leucine [extracellular] + Na+ [extracellular] + tryptophan [cytosol] → leucine [cytosol] + Na+ [cytosol] + tryptophan [extracellular]
   Genes: SLC7A6

3576. MAR05776
   leucine [cytosol] + Na+ [extracellular] + valine [extracellular] → leucine [extracellular] + Na+ [cytosol] + valine [cytosol]
   Genes: SLC7A6

3577. MAR05728
   leucine [extracellular] + Na+ [extracellular] + phenylalanine [cytosol] → leucine [cytosol] + Na+ [cytosol] + phenylalanine [extracellular]
   Genes: SLC7A6

3578. MAR05791
   leucine [cytosol] + Na+ [extracellular] + threonine [extracellular] → leucine [extracellular] + Na+ [cytosol] + threonine [cytosol]
   Genes: SLC7A6

3579. MAR05729
   leucine [extracellular] + Na+ [extracellular] + tyrosine [cytosol] → leucine [cytosol] + Na+ [cytosol] + tyrosine [extracellular]
   Genes: SLC7A6

3580. MAR05916
   leucine [cytosol] + lysine [extracellular] → leucine [extracellular] + lysine [cytosol]
   Genes: SLC7A9 and SLC7A6 and SLC3A1

3581. MAR05731
   leucine [extracellular] + Na+ [extracellular] + proline [cytosol] → leucine [cytosol] + Na+ [cytosol] + proline [extracellular]
   Genes: SLC7A6

3582. MAR05948
   leucine [cytosol] + ornithine [extracellular] → leucine [extracellular] + ornithine [cytosol]
   Genes: SLC7A9 and SLC7A6 and SLC3A1

3583. MAR05733
   leucine [extracellular] + Na+ [extracellular] + valine [cytosol] → leucine [cytosol] + Na+ [cytosol] + valine [extracellular]
   Genes: SLC7A6

3584. Transport of 3, 4-Dihydroxy-L-Phenylalanine by Lat1 in Association with 4F2Hc, Across the Apical Surface of the Membranes
   L-dopa [extracellular] + leucine [cytosol] → L-dopa [cytosol] + leucine [extracellular]
   Genes: SLC7A5 and SLC3A2

3585. MAR08081
   L-dopa [cytosol] ⇌ L-dopa [extracellular]
   Genes: SLC16A10

3586. MAR05734
   leucine [extracellular] + Na+ [extracellular] + threonine [cytosol] → leucine [cytosol] + Na+ [cytosol] + threonine [extracellular]
   Genes: SLC7A6

3587. Transport of L-Cystine (L-Leucine antiport) by B0, +At Transporter
   cystine [extracellular] + leucine [cytosol] → cystine [cytosol] + leucine [extracellular]
   Genes: SLC7A9 and SLC3A1

3588. MAR05736
   isoleucine [cytosol] + leucine [extracellular] + Na+ [extracellular] → isoleucine [extracellular] + leucine [cytosol] + Na+ [cytosol]
   Genes: SLC7A6

3589. MAR05902
   isoleucine [extracellular] + lysine [cytosol] + Na+ [extracellular] → isoleucine [cytosol] + lysine [extracellular] + Na+ [cytosol]
   Genes: SLC7A6

3590. MAR05691
   isoleucine [cytosol] + Na+ [extracellular] + phenylalanine [extracellular] → isoleucine [extracellular] + Na+ [cytosol] + phenylalanine [cytosol]
   Genes: SLC7A6

3591. MAR05904
   isoleucine [extracellular] + Na+ [extracellular] + ornithine [cytosol] → isoleucine [cytosol] + Na+ [cytosol] + ornithine [extracellular]
   Genes: SLC7A6

Subsystem: Transport